Fatty acid ester pathway in Saccharomyces cerevisiae S288C
Subsystem of The Consensus Genome-Scale Metabolic Model of Yeast (hongzhonglu/digital_cell_course), a genome-scale metabolic model of Saccharomyces cerevisiae S288C. It holds 22 reactions and 23 genes.

1. alcohol acyltransferase (hexanoyl-CoA), EC 2.3.1.84
   ethanol + hexanoyl-CoA ⇌ coenzyme A + ethyl hexanoate  (mitochondrion)
   Genes: EHT1 or EEB1
   Note: added for FA ester pathways (PR #190)

2. alcohol acyltransferase (octanoyl-CoA), EC 2.3.1.84
   ethanol + octanoyl-CoA ⇌ coenzyme A + ethyl octanoate  (mitochondrion)
   Genes: EHT1 or EEB1
   Note: added for FA ester pathways (PR #190)

3. alcohol acyltransferase (butyryl-CoA), EC 2.3.1.84
   ethanol + butanoyl-CoA ⇌ coenzyme A + ethyl butanoate  (mitochondrion)
   Genes: EHT1 or EEB1
   Note: added for FA ester pathways (PR #190)

4. alcohol acetyltransferase (hexanol), EC 2.3.1.84
   acetyl-CoA + hexanol ⇌ coenzyme A + hexyl acetate  (mitochondrion)
   Genes: ATF2 or ATF1 or EAT1
   Note: added for FA ester pathways (PR #190)

5. alcohol acyltransferase (decanoyl-CoA), EC 2.3.1.84
   ethanol + decanoyl-CoA ⇌ coenzyme A + ethyl decanoate  (mitochondrion)
   Genes: EHT1 or EEB1
   Note: added for FA ester pathways (PR #190)

6. pyruvate decarboxylase (aldedyde-forming), EC 4.1.1.1
   2-oxobutanoate + H+ → carbon dioxide + propanal  (cytoplasm)
   Genes: PDC6 or PDC1 or PDC5
   Note: added for FA ester pathways (PR #190)

7. aldehyde dehydrogenase (1-propanol, NAD), EC 1.1.1.-, 1.1.1.1, 1.1.1.284
   H+ + NADH + propanal → NAD + propanol  (cytoplasm)
   Genes: ADH5 or SFA1 or ADH1
   Note: added for FA ester pathways (PR #190)

8. alcohol acetyltransferase (propanol), EC 2.3.1.84
   acetyl-CoA + propanol → coenzyme A + propyl acetate  (cytoplasm)
   Genes: ATF2 or ATF1 or EAT1
   Note: added for FA ester pathways (PR #190)

9. aldehyde dehydrogenase (1-propanol, NADP), EC 1.1.1.-, 1.1.1.2
   H+ + NADPH + propanal → NADP(+) + propanol  (cytoplasm)
   Genes: ADH7 or YPR1 or ADH6
   Note: added for FA ester pathways (PR #190)

10. aldehyde dehydrogenase, EC 1.2.1.5
   H2O + NAD + propanal ⇌ H+ + NADH + propionate  (cytoplasm)
   Genes: ALD2 or ALD3 or ALD4
   Note: added for FA ester pathways (PR #190)

11. 2-oxo acid decarboxylase, EC 4.1.1.1
   4-methylthio-2-oxobutanoate + H+ ⇌ carbon dioxide + methional  (cytoplasm)
   Genes: ARO9
   Note: added for FA ester pathways (PR #190)

12. aldehyde dehydrogenase (methionol, NAD), EC 1.1.1.-, 1.1.1.1, 1.1.1.284
   H+ + NADH + methional → NAD + methionol  (cytoplasm)
   Genes: ADH5 or SFA1 or ADH1
   Note: added for FA ester pathways (PR #190)

13. alcohol acetyltransferase (methionol), EC 2.3.1.84
   acetyl-CoA + methionol → coenzyme A + methionyl acetate  (cytoplasm)
   Genes: ATF2 or ATF1 or EAT1
   Note: added for FA ester pathways (PR #190)

14. aldehyde dehydrogenase (methionol, NADP), EC 1.1.1.-, 1.1.1.2
   H+ + NADPH + methional → NADP(+) + methionol  (cytoplasm)
   Genes: ADH7 or YPR1 or ADH6
   Note: added for FA ester pathways (PR #190)

15. pyruvate decarboxylase (hydroxy-phenyl), EC 4.1.1.1
   3-(4-hydroxyphenyl)pyruvate + H+ → carbon dioxide + (4-hydroxyphenyl)acetaldehyde  (cytoplasm)
   Genes: PDC6 or PDC1 or PDC5
   Note: added for FA ester pathways (PR #190)

16. aldehyde dehydrogenase (tyrosol, NAD), EC 1.1.1.-, 1.1.1.1, 1.1.1.284
   H+ + NADH + (4-hydroxyphenyl)acetaldehyde → NAD + tyrosol  (cytoplasm)
   Genes: ADH5 or SFA1 or ADH1
   Note: added for FA ester pathways (PR #190)

17. alcohol acetyltransferase (tyrosol), EC 2.3.1.84
   acetyl-CoA + tyrosol → coenzyme A + tyrosyl acetate  (cytoplasm)
   Genes: ATF2 or ATF1 or EAT1
   Note: added for FA ester pathways (PR #190)

18. aldehyde dehydrogenase (tyrosol, NADP), EC 1.1.1.-, 1.1.1.2
   H+ + NADPH + (4-hydroxyphenyl)acetaldehyde → NADP(+) + tyrosol  (cytoplasm)
   Genes: ADH7 or YPR1 or ADH6
   Note: added for FA ester pathways (PR #190)

19. short-chain-fatty-acid-CoA ligase (propionate), EC 6.2.1.3
   ATP + coenzyme A + propionate ⇌ AMP + diphosphate + propionyl-CoA  (peroxisome)
   Genes: FAA1 or FAA2 or FAA3 or FAA4
   Note: added for FA ester pathways (PR #190)

20. alcohol acyltransferase (propionyl-CoA), EC 2.3.1.84
   ethanol + propionyl-CoA ⇌ coenzyme A + ethyl propionate  (mitochondrion)
   Genes: EHT1 or EEB1
   Note: added for FA ester pathways (PR #190)

21. isobutyraldehyde dehydrogenase, c, EC 1.2.1.3
   H2O + isobutyraldehyde + NAD ⇌ 2 H+ + NADH + isobutyrate  (cytoplasm)
   Genes: ALD4 or ALD6
   Note: Volatile esters and polyphosphate curation (PR #337)

22. 2-methylbutanal dehydrogenase, c, EC 1.2.1.3
   2-methylbutanal + H2O + NAD ⇌ 2 H+ + NADH + 2-methylbutyrate  (cytoplasm)
   Genes: ALD4 or ALD6
   Note: Volatile esters and polyphosphate curation (PR #337)

Genes: EHT1, EEB1, ATF2, ATF1, EAT1, PDC6, PDC1, PDC5, ADH5, SFA1, ADH1, ADH7, YPR1, ADH6, ARO9, ALD2, ALD3, ALD4, FAA1, FAA2, FAA3, FAA4, ALD6